all_models_refined (auz107/DS_Lab): *Fructose and mannose metabolism
Organism: Leishmania major
7 reactions and 9 genes.

- GTP + H + D Mannose 1 phosphate -> GDP D mannose + Diphosphate in the cytosol. mannose-1-phosphate guanylyltransferase, encoded by LmjF23.0110.
- D Mannose 1 phosphate <-> D Mannose 6 phosphate in the cytosol. phosphomannomutase (EC 5.4.2.8), encoded by LmjF36.1960.
- D Mannose 6 phosphate <-> D Fructose 6 phosphate in the cytosol. mannose-6-phosphate isomerase (EC 5.3.1.8), encoded by LmjF32.1580.
- ATP + D Fructose 6 phosphate -> ADP + D Fructose 2 6 bisphosphate + H in the cytosol. 6-phosphofructo-2-kinase (EC 2.7.1.105), encoded by LmjF26.0310 or LmjF03.0800.
- D Fructose 2 6 bisphosphate + H2O -> D Fructose 6 phosphate + Phosphate in the cytosol. Fructose-2,6-bisphosphate 2-phosphatase (EC 3.1.3.46), encoded by LmjF07.0760 or LmjF36.0150.
- D Mannose 1 phosphate <-> D Mannose 6 phosphate in the peroxisome. phosphomannomutase, encoded by LmjF34.3780.
- NAD+ + D Sorbitol -> D Fructose + H + Nicotinamide adenine dinucleotide reduced in the cytosol. D-sorbitol dehydrogenase, encoded by LmjF33.0520.